Alanine, aspartate and glutamate metabolism in an organism or community that the file does not name
Subsystem of SRR9275558.asm1 (Gibbons-Lab/2021_microbiome_course_data), a genome-scale metabolic model of an organism or community that the file does not name. It holds 3 reactions and 2 genes.
The model file names no subsystems; reactions are grouped by the subsystem or pathway that their identifiers have in BiGG, VMH, KEGG or MetaCyc, so a group may be only a fragment of its pathway.

1. 3-Aminopropanoate 2-oxoglutarate aminotransferase (3A2OA)
   2-Oxoglutarate + Beta-Alanine <=> L-Glutamate + Malonate semialdehyde  (cytosol)
   Genes: k141_45_49

2. MSADC
   H+ + Malonate semialdehyde <=> Acetaldehyde + CO2  (cytosol)

3. Aspartate 4-decarboxylase (ASP4DC), EC 4.1.1.12
   L-Aspartate + H+ => L-Alanine + CO2  (cytosol)
   Genes: k141_14_139